One subsystem of Mergem of draft translated to metanetx (mergem v1.1.0) (natJimenez/eukaryo_methods), a genome-scale metabolic model of an organism or community that the file does not name: 5 reactions and 36 genes.
The model file names no subsystems; reactions are grouped by the subsystem or pathway that their identifiers have in BiGG, VMH, KEGG or MetaCyc, so a group may be only a fragment of its pathway.

reaction | equation | compartment | EC | gene rule | PMID
dopamine oxidase | dopamine + H2O + oxygen -> 3,4-dihydroxyphenylacetaldehyde + ammonium + hydrogen peroxide | cytosol | - | gp_EGV__NINE____SEVEN____ZERO____NINE____TWO______FOUR____SIX______ONE__ or gp_EGV__NINE____SEVEN____ZERO____NINE____ONE______FOUR____SIX______ONE__ or gp_EGW__ONE____FOUR____SEVEN____TWO____FIVE______FOUR____SIX______ONE__ | -
3,4-dihydroxyphenylacetaldehyde dehydrogenase | H2O + 3,4-dihydroxyphenylacetaldehyde + NAD+ -> 2 H+ + (3,4-dihydroxyphenyl)acetate + NADH | cytosol | - | gp_EGW__ONE____TWO____FOUR____THREE____NINE______FOUR____SIX______ONE__ or gp_EGW__ONE____FOUR____TWO____THREE____NINE______FOUR____SIX______ONE__ or gp_EGW__ZERO____FIVE____EIGHT____FIVE____EIGHT______FOUR____SIX______ONE__ or gp_EGW__ONE____TWO____THREE____SIX____FOUR______FOUR____SIX______ONE__ or gp_EGW__ZERO____SEVEN____NINE____ONE____SIX______FOUR____SIX______ONE__ or gp_EGW__ZERO____ONE____TWO____EIGHT____FIVE______FOUR____SIX______ONE__ or gp_EGW__ZERO____SIX____FIVE____FIVE____SIX______FOUR____SIX______ONE__ or gp_EGW__ONE____FOUR____TWO____EIGHT____TWO______FOUR____SIX______ONE__ or gp_EGW__ZERO____SEVEN____FOUR____THREE____ONE______FOUR____SIX______ONE__ or gp_EGW__ZERO____TWO____FIVE____ONE____SEVEN______FOUR____SIX______ONE__ or gp_EGW__ZERO____FOUR____ZERO____ZERO____FOUR______FOUR____SIX______ONE__ or gp_EGV__NINE____NINE____EIGHT____NINE____FIVE______FOUR____SIX______ONE__ or gp_EGW__ZERO____ONE____TWO____EIGHT____SIX______FOUR____SIX______ONE__ or gp_EGV__NINE____TWO____NINE____ONE____ONE______FOUR____SIX______ONE__ or gp_EGW__ZERO____TWO____FIVE____ONE____SIX______FOUR____SIX______ONE__ or gp_EGV__NINE____SEVEN____SEVEN____ZERO____ONE______FOUR____SIX______ONE__ or gp_EGV__NINE____TWO____NINE____TWO____THREE______FOUR____SIX______ONE__ or gp_EGV__NINE____ONE____NINE____FOUR____NINE______FOUR____SIX______ONE__ or gp_EGV__NINE____THREE____EIGHT____FOUR____THREE______FOUR____SIX______ONE__ | -
RXN6666-6 | S-adenosyl-L-methionine + (3,4-dihydroxyphenyl)acetate -> H+ + homovanillate + S-adenosyl-L-homocysteine | cytosol | - | gp_EGV__NINE____SEVEN____FIVE____NINE____FIVE______FOUR____SIX______ONE__ or gp_EGW__ONE____FOUR____THREE____SIX____ONE______FOUR____SIX______ONE__ or gp_EGW__ONE____FOUR____THREE____SIX____TWO______FOUR____SIX______ONE__ | -
catechol O-methyltransferase | S-adenosyl-L-methionine + dopamine -> H+ + S-adenosyl-L-homocysteine + 3-methoxytyramine | cytosol | - | gp_EGV__NINE____SEVEN____FIVE____NINE____FIVE______FOUR____SIX______ONE__ or gp_EGW__ONE____FOUR____THREE____SIX____ONE______FOUR____SIX______ONE__ or gp_EGW__ONE____FOUR____THREE____SIX____TWO______FOUR____SIX______ONE__ | -
dopamine sulfotransferase | dopamine + 3'-phosphoadenylyl-sulfate -> adenosine 3',5'-bisphosphate + H+ + dopamine 3-O-sulfate | cytosol | - | gp_EGW__ONE____ONE____FOUR____ZERO____SIX______FOUR____SIX______ONE__ or gp_EGW__ONE____FOUR____FOUR____NINE____ONE______FOUR____SIX______ONE__ or gp_EGW__ONE____ZERO____ONE____SIX____EIGHT______FOUR____SIX______ONE__ or gp_EGW__ONE____ONE____FOUR____ZERO____FIVE______FOUR____SIX______ONE__ or gp_EGW__ZERO____FIVE____FOUR____FIVE____FIVE______FOUR____SIX______ONE__ or gp_EGW__ZERO____FIVE____FOUR____FIVE____SIX______FOUR____SIX______ONE__ or gp_EGW__ZERO____NINE____TWO____NINE____ONE______FOUR____SIX______ONE__ or gp_EGW__ZERO____NINE____TWO____NINE____ZERO______FOUR____SIX______ONE__ or gp_EGW__ONE____FOUR____FOUR____NINE____ZERO______FOUR____SIX______ONE__ or gp_EGW__ZERO____EIGHT____THREE____THREE____SEVEN______FOUR____SIX______ONE__ or gp_EGW__ONE____TWO____EIGHT____FIVE____THREE______FOUR____SIX______ONE__ | -

Subsystem: dopamine degradation